A KEGG organism pathway
Organism: Microbacterium sp. 1.5R (Prokaryotes > Bacteria > Actinomycetota > Microbacterium)
Derived from the reference map by orthology, which does not show that the pathway is active here.

## Genes
- BMW26_04315: ATP-dependent DNA helicase PcrA [K03657; EC 5.6.2.4]
- BMW26_05790: ATP-dependent DNA helicase [K03657; EC 5.6.2.4]
- BMW26_05805: ATP-dependent DNA helicase [K03657; EC 5.6.2.4]
- BMW26_05365: exodeoxyribonuclease VII large subunit [K03601; EC 3.1.11.6]
- BMW26_05360: exodeoxyribonuclease VII small subunit [K03602; EC 3.1.11.6]
- BMW26_08095: hypothetical protein [K03111]
- BMW26_17160: single-stranded DNA-binding protein [K03111]
- BMW26_10580: DNA polymerase III subunit alpha [K02337; EC 2.7.7.7]
- BMW26_00010: DNA polymerase III subunit beta [K02338; EC 2.7.7.7]
- BMW26_12630: DNA polymerase III, subunit gamma and tau [K02343; EC 2.7.7.7]
- BMW26_10005: DNA polymerase III subunit delta [K02340; EC 2.7.7.7]
- BMW26_12510: DNA polymerase III subunit delta' [K02341; EC 2.7.7.7]
- BMW26_05405: DNA polymerase III subunit epsilon [K02342; EC 2.7.7.7]
- BMW26_08210: DNA polymerase III subunit epsilon [K02342; EC 2.7.7.7]
- BMW26_08005: DNA ligase (NAD(+)) LigA [K01972; EC 6.5.1.2]

Name of this pathway: Mismatch repair - Microbacterium sp. 1.5R
KEGG pathway micr03430
Class: Genetic Information Processing > Replication and repair

DNA mismatch repair (MMR) is a highly conserved biological pathway that plays a key role in maintaining genomic stability. MMR corrects DNA mismatches generated during DNA replication, thereby preventing mutations from becoming permanent in dividing cells. MMR also suppresses homologous recombination and was recently shown to play a role in DNA damage signaling. Defects in MMR are associated with genome-wide instability, predisposition to certain types of cancer including HNPCC, resistance to certain chemotherapeutic agents, and abnormalities in meiosis and sterility in mammalian systems. The Escherichia coli MMR pathway has been extensively studied and is well characterized. In E. coli, the mismatch-activated MutS-MutL-ATP complex licenses MutH to incise the nearest unmethylated GATC sequence. UvrD and an exonuclease generate a gap. This gap is filled by pol III and DNA ligase. The GATC sites are then methylated by Dam. Several human MMR proteins have been identified based on their homology to E. coli MMR proteins. These include human homologs of MutS and MutL. Although E. coli MutS and MutL proteins are homodimers, human MutS and MutL homologs are heterodimers. The role of hemimethylated dGATC sites as a signal for strand discrimination is not conserved from E. coli to human. Human MMR is presumed to be nick-directed in vivo, and is thought to discriminate daughter and template strands using a strand-specific nick.
